One subsystem of P2_C10 (Mvgnu/glyclact), a genome-scale metabolic model of an organism or community that the file does not name: 5 reactions and 3 genes.
The model file names no subsystems; reactions are grouped by the subsystem or pathway that their identifiers have in BiGG, VMH, KEGG or MetaCyc, so a group may be only a fragment of its pathway.

1. 4HGLSD, EC 1.2.1.88
   L 4 Hydroxyglutamate semialdehyde + H2O + NAD+ ⇌ L erythro 4 Hydroxyglutamate + 2 H+ + NADH  (cytosol)
   Genes: JGCNIGKH_02511

2. Glycerate kinase, EC 2.7.1.31
   ATP + (R)-Glycerate → 3-Phospho-D-glycerate + ADP + H+  (cytosol)
   Genes: JGCNIGKH_00188

3. Glycolate dehydrogenase (NAD), EC 1.1.1.26, 1.1.1.29, 1.1.1.79
   Glyoxylate + H+ + NADH → Glycolate + NAD+  (cytosol)
   Genes: JGCNIGKH_00929

4. Glycolate dehydrogenase (NADP), EC 1.1.1.79
   Glyoxylate + H+ + NADPH → Glycolate + NADP+  (cytosol)
   Genes: JGCNIGKH_00929

5. OXACOAL, EC 6.2.1.8
   ATP + CoA + Oxalate ⇌ AMP + Oxalyl-CoA + Diphosphate  (cytosol)

Genes: JGCNIGKH_02511, JGCNIGKH_00188, JGCNIGKH_00929

Subsystem: Glyoxylate Metabolism